NAD metabolism in Streptococcus intermedius F0413
Subsystem of AGORA2 Streptococcus intermedius F0413, a genome-scale metabolic model of Streptococcus intermedius F0413, version 2.01. It holds 13 reactions and 15 genes.

1. NAD Kinase (NADK), EC 2.7.1.23
   ATP + Nicotinamide adenine dinucleotide => ADP + proton + Nicotinamide adenine dinucleotide phosphate  (cytosol)
   Genes: HMPREF9177_RS01285

2. NAD kinase (dTTP) (NADK2), EC 2.7.1.23
   dTTP + Nicotinamide adenine dinucleotide => dTDP + proton + Nicotinamide adenine dinucleotide phosphate  (cytosol)
   Genes: HMPREF9177_RS01285

3. nicotinamide-nucleotide adenylyltransferase (NMNAT), EC 2.7.7.1, 2.7.7.18
   ATP + proton + NMN => Nicotinamide adenine dinucleotide + Diphosphate  (cytosol)
   Genes: HMPREF9177_RS06920

4. NMN phosphatase (NMNPH), EC 3.1.3.2
   ADP + proton + NMN => ATP + N-Ribosylnicotinamide  (cytosol)
   Genes: HMPREF9177_RS01190

5. Purine-Nucleoside Phosphorylase (PNP), EC 2.4.2.-, 2.4.2.1
   hydrogenphosphate + N-Ribosylnicotinamide <=> proton + Nicotinamide + alpha-D-Ribose 1-phosphate  (cytosol)
   Genes: (HMPREF9177_RS03445 or HMPREF9177_RS03440) or HMPREF9177_RS03445 or (WP_037584528.1 or DQN42_RS03515)

6. nicotinamidase (NNAM), EC 3.5.1.19
   Water + Nicotinamide => Nicotinate + Ammonium  (cytosol)
   Genes: WP_003074484.1 or HMPREF9177_RS06865

7. NAPRTase (NAPRT), EC 2.4.2.11
   proton + Nicotinate + 5-Phospho-alpha-D-ribose 1-diphosphate => Nicotinate D-ribonucleotide + Diphosphate  (cytosol)
   Genes: HMPREF9177_RS04950 or WP_003073708.1

8. Nicotinate-Nucleotide Adenylyltransferase (NNATr), EC 2.7.7.1, 2.7.7.18
   ATP + proton + Nicotinate D-ribonucleotide => Deamino-NAD+ + Diphosphate  (cytosol)
   Genes: 883167.4.1391.peg

9. NAD synthase (nh3) (NADS1), EC 6.3.1.5, 6.3.5.1
   ATP + Deamino-NAD+ + Ammonium => AMP + proton + Nicotinamide adenine dinucleotide + Diphosphate  (cytosol)
   Genes: 883167.4.1009.peg

10. NAD Synthase (Glutamine-Hydrolysing) (NADS2), EC 6.3.5.1
   ATP + Deamino-NAD+ + L-glutamine + Water => AMP + L-glutamate + proton + Nicotinamide adenine dinucleotide + Diphosphate  (cytosol)
   Genes: WP_003075129.1

11. Nicotinate-nucleotide dimethylbenzimidazole phosphoribosyltransferase (NNDMBRT), EC 2.4.2.21
   5,6-Dimethylbenzimidazole + Nicotinate D-ribonucleotide => N1-(5-Phospho-alpha-D-ribosyl)-5,6-dimethylbenzimidazole + proton + Nicotinate  (cytosol)

12. nucleotide phosphatase (NP1_r), EC 2.4.2.1
   proton + Nicotinate + alpha-D-Ribose 1-phosphate <=> Nicotinate D-ribonucleoside + hydrogenphosphate  (cytosol)
   Genes: (HMPREF9177_RS03440 or HMPREF9177_RS03445) or (DQN42_RS03515 or WP_037584528.1)

13. NADH peroxidase (NPR)
   Hydrogen peroxide + proton + Nicotinamide adenine dinucleotide - reduced => 2 Water + Nicotinamide adenine dinucleotide  (cytosol)
   Genes: HMPREF9177_RS02415 or HMPREF9177_RS02415

Genes: HMPREF9177_RS01285, 883167.4.1009.peg, WP_003075129.1, HMPREF9177_RS04950, WP_003073708.1, HMPREF9177_RS06920, HMPREF9177_RS01190, WP_003074484.1, HMPREF9177_RS06865, 883167.4.1391.peg, HMPREF9177_RS03440, HMPREF9177_RS03445, DQN42_RS03515, WP_037584528.1, HMPREF9177_RS02415